One subsystem of AGORA2 Escherichia coli DEC15E, a genome-scale metabolic model of Escherichia coli DEC15E, version 2.01: 3 reactions and 2 genes.

reaction | equation | compartment | EC | gene rule | PMID
6, 7-Dihydropteridine Reductase | 6,7-dihydrobiopterin + H+ + NADH → NAD+ + 5,6,7,8-tetrahydrobiopterin | cytosol | 1.5.1.34 | BD72_RS20760 | -
GTP Cyclohydrolase I | GTP + H2O → 7,8-dihydroneopterin 3-triphosphate(4-) + Formate + H+ | cytosol | 3.5.4.16 | 868210.3.2785_1.peg | -
NADPH:6, 7-Dihydropteridine Oxidoreductase Ec:1.5.1.34 | 6,7-dihydrobiopterin + H+ + NADPH → NADP+ + 5,6,7,8-tetrahydrobiopterin | cytosol | - | BD72_RS20760 | -

Genes: BD72_RS20760, 868210.3.2785_1.peg

Subsystem: Tetrahydrobiopterin metabolism